Fatty acid biosynthesis in Rhodobacter capsulatus (strain ATCC BAA-309 / NBRC 16581 / SB1003)
Subsystem of Path2Models BMID000000141391, a genome-scale metabolic model of Rhodobacter capsulatus (strain ATCC BAA-309 / NBRC 16581 / SB1003). It holds 44 reactions and 14 genes.
The model assigns no subsystems; reactions are grouped by the KEGG pathway of their KEGG reaction, so a group may be only a fragment of its pathway. Arrows are two-way because the pipeline did not curate directions.

reaction | equation | compartment | EC | gene rule | PMID
MNXR1839_i: R07765 | H(+) + NADH(2-) + (2E)-Octadecenoyl-[acp] <-> Octadecanoyl-[acyl-carrier protein] + NAD(+) | intracellular | 1.3.1.93 | fabI or RCAP_RS13210 or fabI | -
MNXR1835_i: Hexadecanoyl-[acyl-carrier protein]:malonyl-CoA C-acyltransferase(decarboxylating, oxoacyl- and enoyl-reducing) | H(+) + NADH(2-) + trans-Hexadec-2-enoyl-[acp] <-> NAD(+) + palmitoyl-[acyl-carrier protein] | intracellular | 1.3.1.9, 2.3.1.86 | fabI or RCAP_RS13210 or fabI | -
MNXR36453_i: R07762 | CO(2) + 3-Oxostearoyl-[acp] + holo-[acyl-carrier protein] <-> carboxyacetyl-[acyl-carrier protein] + palmitoyl-[acyl-carrier protein] | intracellular | 2.3.1.179, 2.3.1.199, 2.3.1.41 | fabF or fabB | -
MNXR1836_i: Hexadecanoyl-[acyl-carrier protein:malonyl-CoA C-acyltransferase(decarboxylating, oxoacyl- and enoyl-reducing and thioester-hydrolysing) | H(+) + trans-Hexadec-2-enoyl-[acp] + NADPH <-> NADP(+) + palmitoyl-[acyl-carrier protein] | intracellular | 1.3.1.10, 2.3.1.85 | fabI or RCAP_RS13210 or fabI | -
MNXR192_i: R07763 | H(+) + 3-Oxostearoyl-[acp] + NADPH <-> 3-Hydroxyoctadecanoyl-[acp] + NADP(+) | intracellular | 1.1.1.100 | fabG | -
MNXR148_i: R07764 | H2O + (2E)-Octadecenoyl-[acp] <-> 3-Hydroxyoctadecanoyl-[acp] | intracellular | 4.2.1.134 | fabZ | -
MNXR190_i: (3R)-3-Hydroxypalmitoyl-[acyl-carrier-protein]:NADP+ oxidoreductase | H(+) + 3-oxopalmitoyl-[acyl-carrier protein] + NADPH <-> (3R)-3-Hydroxypalmitoyl-[acyl-carrier protein] + NADP(+) | intracellular | 1.1.1.100, 2.3.1.85, 2.3.1.86 | fabG | -
MNXR146_i: (3R)-3-Hydroxypalmitoyl-[acyl-carrier-protein] hydro-lyase | H2O + trans-Hexadec-2-enoyl-[acp] <-> (3R)-3-Hydroxypalmitoyl-[acyl-carrier protein] | intracellular | 2.3.1.85, 2.3.1.86, 4.2.1.59, 4.2.1.61 | fabZ or fabA | -
MNXR188_i: (3R)-3-Hydroxytetradecanoyl-[acyl-carrier-protein]:NADP+ oxidoreductase | H(+) + 3-Oxotetradecanoyl-[acp] + NADPH <-> (3R)-3-Hydroxytetradecanoyl-[acyl-carrier protein] + NADP(+) | intracellular | 1.1.1.100, 2.3.1.85, 2.3.1.86 | fabG | -
MNXR144_i: (3R)-3-Hydroxypalmitoyl-[acyl-carrier-protein] hydro-lyase | H2O + trans-Tetradec-2-enoyl-[acp] <-> (3R)-3-Hydroxytetradecanoyl-[acyl-carrier protein] | intracellular | 2.3.1.85, 2.3.1.86, 4.2.1.59, 4.2.1.61 | fabZ or fabA | -
MNXR186_i: (3R)-3-Hydroxydodecanoyl-[acyl-carrier-protein]:NADP+ oxidoreductase | H(+) + 3-Oxododecanoyl-[acp] + NADPH <-> (R)-3-Hydroxydodecanoyl-[acp] + NADP(+) | intracellular | 1.1.1.100, 2.3.1.85, 2.3.1.86 | fabG | -
MNXR142_i: (3R)-3-Hydroxybutanoyl-[acyl-carrier-protein] hydro-lyase | H2O + trans-Dodec-2-enoyl-[acp] <-> (R)-3-Hydroxydodecanoyl-[acp] | intracellular | 2.3.1.85, 2.3.1.86, 4.2.1.58, 4.2.1.59, 4.2.1.60, 4.2.1.61 | fabZ or fabA | -
MNXR185_i: (3R)-3-Hydroxydecanoyl-[acyl-carrier-protein]:NADP+ oxidoreductase | H(+) + 3-Oxodecanoyl-[acp] + NADPH <-> (3R)-3-Hydroxydecanoyl-[acyl-carrier protein] + NADP(+) | intracellular | 1.1.1.100, 2.3.1.85, 2.3.1.86 | fabG | -
MNXR141_i: (3R)-3-Hydroxybutanoyl-[acyl-carrier-protein] hydro-lyase | H2O + trans-Dec-2-enoyl-[acp] <-> (3R)-3-Hydroxydecanoyl-[acyl-carrier protein] | intracellular | 2.3.1.85, 2.3.1.86, 4.2.1.58, 4.2.1.59, 4.2.1.60, 4.2.1.61 | fabZ or fabA | -
MNXR196_i: (3R)-3-Hydroxyoctanoyl-[acyl-carrier-protein]:NADP+ oxidoreductase | H(+) + 3-Oxooctanoyl-[acp] + NADPH <-> (3R)-3-Hydroxyoctanoyl-[acyl-carrier protein] + NADP(+) | intracellular | 1.1.1.100, 2.3.1.85, 2.3.1.86 | fabG | -
MNXR152_i: (3R)-3-Hydroxybutanoyl-[acyl-carrier-protein] hydro-lyase | H2O + trans-Oct-2-enoyl-[acp] <-> (3R)-3-Hydroxyoctanoyl-[acyl-carrier protein] | intracellular | 2.3.1.85, 2.3.1.86, 4.2.1.58, 4.2.1.59, 4.2.1.61 | fabZ or fabA | -
MNXR195_i: (3R)-3-Hydroxyhexanoyl-[acyl-carrier-protein]:NADP+ oxidoreductase | H(+) + 3-Oxohexanoyl-[acp] + NADPH <-> (R)-3-Hydroxyhexanoyl-[acp] + NADP(+) | intracellular | 1.1.1.100, 2.3.1.85, 2.3.1.86 | fabG | -
MNXR151_i: (3R)-3-Hydroxybutanoyl-[acyl-carrier-protein] hydro-lyase | H2O + trans-Hex-2-enoyl-[acp] <-> (R)-3-Hydroxyhexanoyl-[acp] | intracellular | 2.3.1.85, 2.3.1.86, 4.2.1.58, 4.2.1.59 | fabZ or fabA | -
MNXR15709_i: (3R)-3-Hydroxybutanoyl-[acyl-carrier protein]:NADP+ oxidoreductase | H(+) + acetoacetyl-[acyl-carrier protein] + NADPH <-> NADP(+) + (3R)-3-Hydroxybutanoyl-[acyl-carrier protein] | intracellular | 1.1.1.100, 2.3.1.85, 2.3.1.86 | fabG | -
MNXR7646_i: (3R)-3-Hydroxybutanoyl-[acyl-carrier-protein] hydro-lyase | H2O + But-2-enoyl-[acyl-carrier protein] <-> (3R)-3-Hydroxybutanoyl-[acyl-carrier protein] | intracellular | 4.2.1.58, 4.2.1.59 | fabZ or fabA | -
MNXR1832_i: Tetradecanoyl-[acyl-carrier protein]:malonyl-CoA C-acyltransferase(decarboxylating, oxoacyl- and enoyl-reducing and thioester-hydrolysing) | H(+) + trans-Tetradec-2-enoyl-[acp] + NADPH <-> NADP(+) + myristoyl-[acyl-carrier protein] | intracellular | 1.3.1.10, 2.3.1.85 | fabI or RCAP_RS13210 or fabI | -
MNXR36129_i: Tetradecanoyl-[acyl-carrier protein]:malonyl-[acyl-carrier-protein] C-acyltransferase (decarboxylating) | CO(2) + 3-oxopalmitoyl-[acyl-carrier protein] + holo-[acyl-carrier protein] <-> carboxyacetyl-[acyl-carrier protein] + myristoyl-[acyl-carrier protein] | intracellular | 2.3.1.179, 2.3.1.180, 2.3.1.41, 2.3.1.85, 2.3.1.86 | fabF or fabB | -
MNXR36022_i: Acyl-[acyl-carrier-protein]:malonyl-[acyl-carrier-protein] C-acyltransferase (decarboxylating) | acetyl-[acyl-carrier protein] + carboxyacetyl-[acyl-carrier protein] <-> acetoacetyl-[acyl-carrier protein] + CO(2) + holo-[acyl-carrier protein] | intracellular | 2.3.1.179, 2.3.1.180, 2.3.1.41, 2.3.1.85, 2.3.1.86 | RCAP_RS09495 or fabB or fabF | -
MNXR35617_i: acetyl-CoA:[acyl-carrier-protein] S-acetyltransferase | CoA + acetyl-[acyl-carrier protein] <-> acetyl-CoA(4-) + holo-[acyl-carrier protein] | intracellular | 2.3.1.179, 2.3.1.180, 2.3.1.38, 2.3.1.41, 2.3.1.85, 2.3.1.86 | RCAP_RS09495 | -
MNXR54913_i: dodecanoyl-[acyl-carrier-protein]:malonyl-[acyl-carrier-protein] C-acyltransferase (decarboxylating) | CO(2) + 3-Oxotetradecanoyl-[acp] + holo-[acyl-carrier protein] <-> carboxyacetyl-[acyl-carrier protein] + a dodecanoyl-[acp] | intracellular | 2.3.1.179, 2.3.1.180, 2.3.1.41, 2.3.1.85, 2.3.1.86 | fabF or fabB | -
MNXR55308_i: Dodecanoyl-[acyl-carrier protein]:malonyl-CoA C-acyltransferase(decarboxylating, oxoacyl- and enoyl-reducing) | H(+) + NADH(2-) + trans-Dodec-2-enoyl-[acp] <-> a dodecanoyl-[acp] + NAD(+) | intracellular | 1.3.1.9, 2.3.1.86 | fabI or RCAP_RS13210 or fabI | -
MNXR55309_i: Dodecanoyl-[acyl-carrier protein]: malonyl-CoA C-acyltransferase(decarboxylating, oxoacyl- and enoyl-reducing and thioester-hydrolysing) | H(+) + trans-Dodec-2-enoyl-[acp] + NADPH <-> NADP(+) + a dodecanoyl-[acp] | intracellular | 1.3.1.10, 2.3.1.85 | fabI or RCAP_RS13210 or fabI | -
MNXR36855_i: Dodecanoyl-[acyl-carrier-protein] hydrolase | H2O + a dodecanoyl-[acp] <-> H(+) + laurate + holo-[acyl-carrier protein] | intracellular | 3.1.2.14, 3.1.2.21 | - | -
MNXR36128_i: Decanoyl-[acyl-carrier protein]:malonyl-[acyl-carrier-protein] C-acyltransferase (decarboxylating) | CO(2) + 3-Oxododecanoyl-[acp] + holo-[acyl-carrier protein] <-> decanoyl-[acyl-carrier protein] + carboxyacetyl-[acyl-carrier protein] | intracellular | 2.3.1.179, 2.3.1.180, 2.3.1.41, 2.3.1.85, 2.3.1.86 | fabF or fabB | -
MNXR1825_i: Decanoyl-[acyl-carrier protein]:malonyl-CoA C-acyltransferase(decarboxylating, oxoacyl- and enoyl-reducing) | H(+) + NADH(2-) + trans-Dec-2-enoyl-[acp] <-> decanoyl-[acyl-carrier protein] + NAD(+) | intracellular | 1.3.1.9, 2.3.1.86 | fabI or RCAP_RS13210 or fabI | -
MNXR1826_i: Decanoyl-[acyl-carrier protein]:malonyl-CoA C-acyltransferase(decarboxylating, oxoacyl- and enoyl-reducing and thioester-hydrolysing) | H(+) + trans-Dec-2-enoyl-[acp] + NADPH <-> decanoyl-[acyl-carrier protein] + NADP(+) | intracellular | 1.3.1.10, 2.3.1.85 | fabI or RCAP_RS13210 or fabI | -
MNXR1848_i: Octanoyl-[acyl-carrier protein]:malonyl-CoA C-acyltransferase(decarboxylating, oxoacyl- and enoyl-reducing and thioester-hydrolysing) | H(+) + trans-Oct-2-enoyl-[acp] + NADPH <-> NADP(+) + octanoyl-[acyl-carrier protein] | intracellular | 1.3.1.10, 2.3.1.85 | fabI or RCAP_RS13210 or fabI | -
MNXR1846_i: Hexanoyl-[acyl-carrier protein]:oxoacyl- and enoyl-reducing and thioester-hydrolysing) | H(+) + trans-Hex-2-enoyl-[acp] + NADPH <-> Hexanoyl-[acp] + NADP(+) | intracellular | 1.3.1.10, 2.3.1.85 | fabI or RCAP_RS13210 or fabI | -
MNXR36126_i: hexanoyl-[acyl-carrier protein]:malonyl-[acyl-carrier-protein] C-acyltransferase (decarboxylating) | CO(2) + 3-Oxooctanoyl-[acp] + holo-[acyl-carrier protein] <-> carboxyacetyl-[acyl-carrier protein] + Hexanoyl-[acp] | intracellular | 2.3.1.179, 2.3.1.180, 2.3.1.41, 2.3.1.85, 2.3.1.86 | fabF or fabB | -
MNXR1845_i: Hexanoyl-[acyl-carrier protein]:malonyl-CoA C-acyltransferase(decarboxylating, oxoacyl- and enoyl-reducing) | H(+) + NADH(2-) + trans-Hex-2-enoyl-[acp] <-> Hexanoyl-[acp] + NAD(+) | intracellular | 1.3.1.9, 2.3.1.86 | fabI or RCAP_RS13210 or fabI | -
MNXR1831_i: Tetradecanoyl-[acyl-carrier protein]:malonyl-CoA C-acyltransferase(decarboxylating, oxoacyl- and enoyl-reducing) | H(+) + NADH(2-) + trans-Tetradec-2-enoyl-[acp] <-> myristoyl-[acyl-carrier protein] + NAD(+) | intracellular | 1.3.1.9, 2.3.1.86 | fabI or RCAP_RS13210 or fabI | -
MNXR1847_i: Octanoyl-[acyl-carrier protein]:malonyl-CoA C-acyltransferase(decarboxylating, oxoacyl- and enoyl-reducing) | H(+) + NADH(2-) + trans-Oct-2-enoyl-[acp] <-> NAD(+) + octanoyl-[acyl-carrier protein] | intracellular | 1.3.1.9, 2.3.1.86 | fabI or RCAP_RS13210 or fabI | -
MNXR1843_i: Butyryl-[acyl-carrier protein]:malonyl-CoA C-acyltransferase(decarboxylating, oxoacyl- and enoyl-reducing) | H(+) + NADH(2-) + But-2-enoyl-[acyl-carrier protein] <-> Butyryl-[acp] + NAD(+) | intracellular | 1.3.1.9, 2.3.1.86 | fabI or RCAP_RS13210 or fabI | -
MNXR36125_i: butyryl-[acyl-carrier protein]:malonyl-[acyl-carrier-protein] C-acyltransferase (decarboxylating) | CO(2) + 3-Oxohexanoyl-[acp] + holo-[acyl-carrier protein] <-> carboxyacetyl-[acyl-carrier protein] + Butyryl-[acp] | intracellular | 2.3.1.179, 2.3.1.180, 2.3.1.41, 2.3.1.85, 2.3.1.86 | fabF or fabB | -
MNXR1844_i: Butyryl-[acyl-carrier protein]:malonyl-CoA C-acyltransferase(decarboxylating, oxoacyl- and enoyl-reducing and thioester-hydrolysing) | H(+) + But-2-enoyl-[acyl-carrier protein] + NADPH <-> Butyryl-[acp] + NADP(+) | intracellular | 1.3.1.10 | fabI or RCAP_RS13210 or fabI | -
MNXR36127_i: Octanoyl-[acyl-carrier protein]:malonyl-[acyl-carrier-protein] C-acyltransferase (decarboxylating) | CO(2) + 3-Oxodecanoyl-[acp] + holo-[acyl-carrier protein] <-> carboxyacetyl-[acyl-carrier protein] + octanoyl-[acyl-carrier protein] | intracellular | 2.3.1.179, 2.3.1.180, 2.3.1.41, 2.3.1.85, 2.3.1.86 | fabF or fabB | -
MNXR35619_i: Malonyl-CoA:[acyl-carrier-protein] S-malonyltransferase | CoA + carboxyacetyl-[acyl-carrier protein] <-> malonyl-CoA(5-) + holo-[acyl-carrier protein] | intracellular | 2.3.1.0, 2.3.1.39, 2.3.1.85, 2.3.1.86 | fabD | -
MNXR358_i: Acetyl-CoA:carbon-dioxide ligase (ADP-forming) | H(+) + malonyl-CoA(5-) + ADP + phosphate <-> acetyl-CoA(4-) + ATP + bicarbonate | intracellular | 6.4.1.2 | accD or accB or accC or RCAP_RS15640 | -
MNXR2003_i: Palmitate:CoA ligase (AMP-forming) | diphosphate(3-) + AMP + palmitoyl-CoA <-> palmitate + CoA + ATP | intracellular | 6.2.1.12, 6.2.1.3 | RCAP_RS16950 | -

Genes: fabI, RCAP_RS13210, fabZ, fabF, fabB, fabG, RCAP_RS09495, fabA, fabD, RCAP_RS16950, accD, accB, accC, RCAP_RS15640